AGORA2 Enterococcus faecium EnGen0308: Glycerophospholipid metabolism (part 2 of 2)
Organism: Enterococcus faecium EnGen0308
133 reactions and 51 genes.

69. anteisoheptadecanoyl-glycerol-3-phosphate O-acyltransferase (G3PATAI17), EC 2.3.1.15
   fa12coa,Anteiso-C17:0 CoA Anteisoheptadecanoyl-CoA + Glycerol 3-phosphate → 1-anteisoheptadecanoyl-sn-glycerol 3-phosphate (14-methyl-hexadecanoyl, anteiso-C17) + Coenzyme A  (cytosol)
   Genes: plsY or (UK5_RS13850 and UK5_RS06900)
   MetaNetX MNXR28663

70. anteisoheptadecanoyl-1-acylglycerol-3-phosphate O-acyltransferase (ACOAAGPATAI17), EC 2.3.1.51
   1-anteisoheptadecanoyl-sn-glycerol 3-phosphate (14-methyl-hexadecanoyl, anteiso-C17) + fa12coa,Anteiso-C17:0 CoA Anteisoheptadecanoyl-CoA → Coenzyme A + 1,2-dianteisoheptadecanoyl-sn-glycerol 3-phosphate (14-methyl-hexadecanoyl, anteiso-C17)  (cytosol)
   Genes: E6A31_RS11725 or UK5_RS05160
   MetaNetX MNXR28671

71. anteisoheptadecanoyl-phosphatidate cytidylyltransferase (DASYNAI17), EC 2.7.7.41
   CTP + proton + 1,2-dianteisoheptadecanoyl-sn-glycerol 3-phosphate (14-methyl-hexadecanoyl, anteiso-C17) → CDP-1,2-dianteisoheptadecanoylglycerol (14-methyl-hexadecanoyl, anteiso-C17) + Diphosphate  (cytosol)
   Genes: WP_002296531.1 or UK5_RS09435
   MetaNetX MNXR80502

72. anteisoheptadecanoyl-CDPdiacylglycerolsn-glycerol-3-phosphate 3-phosphatidyltransferase (PGSAAI17), EC 2.7.8.5
   CDP-1,2-dianteisoheptadecanoylglycerol (14-methyl-hexadecanoyl, anteiso-C17) + Glycerol 3-phosphate → CMP + proton + Phosphatidylglycerophosphate (14-methyl-hexadecanoyl, anteiso-C17)  (cytosol)
   Genes: WP_010731074.1 or UK5_RS12685 or pgsA or UK5_RS14845
   MetaNetX MNXR28717

73. anteisoheptadecanoyl-Phosphatidylglycerophosphate phosphohydrolase (PGPPAI17), EC 3.1.3.27
   Water + Phosphatidylglycerophosphate (14-methyl-hexadecanoyl, anteiso-C17) → Phosphatidylglycerol (14-methyl-hexadecanoyl, anteiso-C17) + hydrogenphosphate  (cytosol)
   Genes: WP_002327208.1
   MetaNetX MNXR28723

74. anteisoheptadecanoyl-CDPdiacylglycerol-serine O-phosphatidyltransferase (PSSAAI17), EC 2.7.8.8
   CDP-1,2-dianteisoheptadecanoylglycerol (14-methyl-hexadecanoyl, anteiso-C17) + L-serine → CMP + proton + Phosphatidylserine (14-methyl-hexadecanoyl, anteiso-C17)  (cytosol)
   MetaNetX MNXR28684

75. anteisoheptadecanoyl-phosphatidylserine decarboxylase (PSDAI17), EC 4.1.1.65
   proton + Phosphatidylserine (14-methyl-hexadecanoyl, anteiso-C17) → Carbon dioxide + Phosphatidylethanolamine (14-methyl-hexadecanoyl, anteiso-C17)  (cytosol)
   MetaNetX MNXR28690

76. anteisoheptadecanoyl-phosphatidic acid phosphatase (PAAI17P), EC 3.1.3.4
   Water + 1,2-dianteisoheptadecanoyl-sn-glycerol 3-phosphate (14-methyl-hexadecanoyl, anteiso-C17) → 1,2-Dianteisoheptadecanoyl-sn-glycerol + hydrogenphosphate  (cytosol)
   MetaNetX MNXR28696

77. anteisoheptadecanoyl-UDP-glucosyltransferase (monoglucosyl) (AIHDUDPMG)
   1,2-Dianteisoheptadecanoyl-sn-glycerol + UDPglucose ⇌ proton + Monoglucosyl-1,2 dianteisoheptadecanoylglycerol + UDP  (cytosol)
   MetaNetX MNXR80529

78. anteisoheptadecanoyl-UDP-glucosyltransferase (diglucosyl) (AIHDUPDG)
   Monoglucosyl-1,2 dianteisoheptadecanoylglycerol + UDPglucose ⇌ Diglucosyl-1,2 dianteisoheptadecanoylglycerol + proton + UDP  (cytosol)
   MetaNetX MNXR80520

79. anteisoheptadecanoyl-Diacylglycerol kinase (IAHDGK), EC 2.7.1.107
   1,2-Dianteisoheptadecanoyl-sn-glycerol + ATP → ADP + proton + 1,2-dianteisoheptadecanoyl-sn-glycerol 3-phosphate (14-methyl-hexadecanoyl, anteiso-C17)  (cytosol)
   Genes: UK5_RS10475 or WP_002326946.1 or WP_002318552.1
   MetaNetX MNXR28711

80. isotetradecanoyl-glycerol-3-phosphate O-acyltransferase (G3PATI14), EC 2.3.1.15
   Glycerol 3-phosphate + proton + fa1coa,Iso-C14:0 CoA Isotetradecanoyl-CoA → 1-isotetradecanoyl-sn-glycerol 3-phosphate (12-methyl-tridecanoyl, iso-C14) + Coenzyme A  (cytosol)
   Genes: plsY or (UK5_RS06900 and UK5_RS13850)
   MetaNetX MNXR28664

81. isotetradecanoyl-1-acylglycerol-3-phosphate O-acyltransferase (ACOAAGPATI14), EC 2.3.1.51
   1-isotetradecanoyl-sn-glycerol 3-phosphate (12-methyl-tridecanoyl, iso-C14) + fa1coa,Iso-C14:0 CoA Isotetradecanoyl-CoA → Coenzyme A + proton + 1,2-diisotetradecanoyl-sn-glycerol 3-phosphate (12-methyl-tridecanoyl, iso-C14)  (cytosol)
   Genes: E6A31_RS11725 or UK5_RS05160
   MetaNetX MNXR28673

82. isotetradecanoyl-phosphatidate cytidylyltransferase (DASYNI14), EC 2.7.7.41
   CTP + proton + 1,2-diisotetradecanoyl-sn-glycerol 3-phosphate (12-methyl-tridecanoyl, iso-C14) → CDP-1,2-diisotetradecanoylglycerol (12-methyl-tridecanoyl, iso-C14) + Diphosphate  (cytosol)
   Genes: UK5_RS09435 or WP_002296531.1
   MetaNetX MNXR80503

83. isotetradecanoyl-CDPdiacylglycerolsn-glycerol-3-phosphate 3-phosphatidyltransferase (PGSAI14), EC 2.7.8.5
   CDP-1,2-diisotetradecanoylglycerol (12-methyl-tridecanoyl, iso-C14) + Glycerol 3-phosphate → CMP + proton + Phosphatidylglycerophosphate (12-methyltridecanoyl, iso-C14)  (cytosol)
   Genes: UK5_RS12685 or WP_010731074.1 or pgsA or UK5_RS14845
   MetaNetX MNXR28718

84. isotetradecanoyl-Phosphatidylglycerophosphate phosphohydrolase (PGPPI14), EC 3.1.3.27
   Water + Phosphatidylglycerophosphate (12-methyltridecanoyl, iso-C14) → Phosphatidylglycerol (12-methyltridecanoyl, iso-C14) + hydrogenphosphate  (cytosol)
   Genes: WP_002327208.1
   MetaNetX MNXR28724

85. isopentadecanoyl-glycerol-3-phosphate O-acyltransferase (G3PATI15), EC 2.3.1.15
   Glycerol 3-phosphate + proton + fa3coa,Iso-C15:0 CoA Isopentadecanoyl-CoA → 1-isopentadecanoyl-sn-glycerol 3-phosphate (13-methyl-tetradecanoyl, iso-C15) + Coenzyme A  (cytosol)
   Genes: plsY or (UK5_RS13850 and UK5_RS06900)
   MetaNetX MNXR28665

86. isopentadecanoyl-1-acylglycerol-3-phosphate O-acyltransferase (ACOAAGPATI15), EC 2.3.1.51
   1-isopentadecanoyl-sn-glycerol 3-phosphate (13-methyl-tetradecanoyl, iso-C15) + fa3coa,Iso-C15:0 CoA Isopentadecanoyl-CoA → Coenzyme A + proton + 1,2-diisopentadecanoyl-sn-glycerol 3-phosphate (13-methyl-tetradecanoyl, iso-C15)  (cytosol)
   Genes: E6A31_RS11725 or UK5_RS05160
   MetaNetX MNXR28674

87. isopentadecanoyl-phosphatidate cytidylyltransferase (DASYNI15), EC 2.7.7.41
   CTP + proton + 1,2-diisopentadecanoyl-sn-glycerol 3-phosphate (13-methyl-tetradecanoyl, iso-C15) → CDP-1,2-diisopentadecanoylglycerol (13-methyl-tetradecanoyl, iso-C15) + Diphosphate  (cytosol)
   Genes: WP_002296531.1 or UK5_RS09435
   MetaNetX MNXR80504

88. isopentadecanoyl-CDPdiacylglycerolsn-glycerol-3-phosphate 3-phosphatidyltransferase (PGSAI15), EC 2.7.8.5
   CDP-1,2-diisopentadecanoylglycerol (13-methyl-tetradecanoyl, iso-C15) + Glycerol 3-phosphate → CMP + proton + Phosphatidylglycerophosphate (13-methyltetradecanoyl, iso-C15)  (cytosol)
   Genes: UK5_RS14845 or UK5_RS12685 or WP_010731074.1 or pgsA
   MetaNetX MNXR28719

89. isopentadecanoyl-Phosphatidylglycerophosphate phosphohydrolase (PGPPI15), EC 3.1.3.27
   Water + Phosphatidylglycerophosphate (13-methyltetradecanoyl, iso-C15) → Phosphatidylglycerol (13-methyltetradecanoyl, iso-C15) + hydrogenphosphate  (cytosol)
   Genes: WP_002327208.1
   MetaNetX MNXR28725

90. isohexadecanoyl-glycerol-3-phosphate O-acyltransferase (G3PATI16), EC 2.3.1.15
   Glycerol 3-phosphate + proton + fa6coa,Iso-C16:0 CoA Isohexadecanoyl-CoA → 1-isohexadecanoyl-sn-glycerol 3-phosphate (14-methyl-pentadecanoyl, iso-C16) + Coenzyme A  (cytosol)
   Genes: plsY or (UK5_RS06900 and UK5_RS13850)
   MetaNetX MNXR28667

91. isohexadecanoyl-1-acylglycerol-3-phosphate O-acyltransferase (ACOAAGPATI16), EC 2.3.1.51
   1-isohexadecanoyl-sn-glycerol 3-phosphate (14-methyl-pentadecanoyl, iso-C16) + fa6coa,Iso-C16:0 CoA Isohexadecanoyl-CoA → Coenzyme A + proton + 1,2-diisohexadecanoyl-sn-glycerol 3-phosphate (14-methyl-pentadecanoyl, iso-C16)  (cytosol)
   Genes: E6A31_RS11725 or UK5_RS05160
   MetaNetX MNXR28676

92. isohexadecanoyl-phosphatidate cytidylyltransferase (DASYNI16), EC 2.7.7.41
   CTP + proton + 1,2-diisohexadecanoyl-sn-glycerol 3-phosphate (14-methyl-pentadecanoyl, iso-C16) → CDP-1,2-diisohexadecanoylglycerol (14-methyl-pentadecanoyl, iso-C16) + Diphosphate  (cytosol)
   Genes: UK5_RS09435 or WP_002296531.1
   MetaNetX MNXR80506

93. isohexadecanoyl-CDPdiacylglycerolsn-glycerol-3-phosphate 3-phosphatidyltransferase (PGSAI16), EC 2.7.8.5
   CDP-1,2-diisohexadecanoylglycerol (14-methyl-pentadecanoyl, iso-C16) + Glycerol 3-phosphate → CMP + proton + Phosphatidylglycerophosphate (14-methylpentadecanoyl, iso-C16)  (cytosol)
   Genes: WP_010731074.1 or UK5_RS12685 or pgsA or UK5_RS14845
   MetaNetX MNXR28721

94. isohexadecanoyl-Phosphatidylglycerophosphate phosphohydrolase (PGPPI16), EC 3.1.3.27
   Water + Phosphatidylglycerophosphate (14-methylpentadecanoyl, iso-C16) → Phosphatidylglycerol (14-methylpentadecanoyl, iso-C16) + hydrogenphosphate  (cytosol)
   Genes: WP_002327208.1
   MetaNetX MNXR28727

95. isoheptadecanoyl-glycerol-3-phosphate O-acyltransferase (G3PATI17), EC 2.3.1.15
   Glycerol 3-phosphate + fa11coa, Iso-C17:0 CoA Isoheptadecanoyl-CoA → 1-isoheptadecanoyl-sn-glycerol 3-phosphate (15-methyl-hexadecanoyl, iso-C17) + Coenzyme A  (cytosol)
   Genes: plsY or (UK5_RS06900 and UK5_RS13850)
   MetaNetX MNXR28662

96. isoheptadecanoyl-1-acylglycerol-3-phosphate O-acyltransferase (ACOAAGPATI17), EC 2.3.1.51
   1-isoheptadecanoyl-sn-glycerol 3-phosphate (15-methyl-hexadecanoyl, iso-C17) + fa11coa, Iso-C17:0 CoA Isoheptadecanoyl-CoA → Coenzyme A + 1,2-diisoheptadecanoyl-sn-glycerol 3-phosphate (15-methyl-hexadecanoyl, iso-C17)  (cytosol)
   Genes: E6A31_RS11725 or UK5_RS05160
   MetaNetX MNXR28672

97. isoheptadecanoyl-phosphatidate cytidylyltransferase (DASYNI17), EC 2.7.7.41
   CTP + proton + 1,2-diisoheptadecanoyl-sn-glycerol 3-phosphate (15-methyl-hexadecanoyl, iso-C17) → CDP-1,2-diisoheptadecanoylglycerol (15-methyl-hexadecanoyl, iso-C17) + Diphosphate  (cytosol)
   Genes: UK5_RS09435 or WP_002296531.1
   MetaNetX MNXR80501

98. isoheptadecanoyl-CDPdiacylglycerolsn-glycerol-3-phosphate 3-phosphatidyltransferase (PGSAI17), EC 2.7.8.5
   CDP-1,2-diisoheptadecanoylglycerol (15-methyl-hexadecanoyl, iso-C17) + Glycerol 3-phosphate → CMP + proton + Phosphatidylglycerophosphate (15-methyl-hexadecanoyl, iso-C17)  (cytosol)
   Genes: pgsA or WP_010731074.1 or UK5_RS12685 or UK5_RS14845
   MetaNetX MNXR28716

99. isoheptadecanoyl-Phosphatidylglycerophosphate phosphohydrolase (PGPPI17), EC 3.1.3.27
   Water + Phosphatidylglycerophosphate (15-methyl-hexadecanoyl, iso-C17) → Phosphatidylglycerol (15-methyl-hexadecanoyl, iso-C17) + hydrogenphosphate  (cytosol)
   Genes: WP_002327208.1
   MetaNetX MNXR28722

100. isoheptadecanoyl-CDPdiacylglycerol-serine O-phosphatidyltransferase (PSSAI17), EC 2.7.8.8
   CDP-1,2-diisoheptadecanoylglycerol (15-methyl-hexadecanoyl, iso-C17) + L-serine → CMP + proton + Phosphatidylserine (15-methyl-hexadecanoyl, iso-C17)  (cytosol)
   MetaNetX MNXR28683

101. isoheptadecanoyl-phosphatidylserine decarboxylase (PSDI17), EC 4.1.1.65
   proton + Phosphatidylserine (15-methyl-hexadecanoyl, iso-C17) → Carbon dioxide + Phosphatidylethanolamine (15-methyl-hexadecanoyl, iso-C17)  (cytosol)
   MetaNetX MNXR28689

102. isoheptadecanoyl-phosphatidic acid phosphatase (PAI17P), EC 3.1.3.4
   Water + 1,2-diisoheptadecanoyl-sn-glycerol 3-phosphate (15-methyl-hexadecanoyl, iso-C17) → 1,2-Diisoheptadecanoyl-sn-glycerol + hydrogenphosphate  (cytosol)
   MetaNetX MNXR28695

103. isoheptadecanoyl-Diacylglycerol kinase (IHDGK), EC 2.7.1.107
   1,2-Diisoheptadecanoyl-sn-glycerol + ATP → ADP + proton + 1,2-diisoheptadecanoyl-sn-glycerol 3-phosphate (15-methyl-hexadecanoyl, iso-C17)  (cytosol)
   Genes: WP_002318552.1 or WP_002326946.1 or UK5_RS10475
   MetaNetX MNXR28710

104. glycerol-3-phosphate cytidylyltransferase (G3PCT), EC 2.7.7.39
   CTP + Glycerol 3-phosphate + proton → CDPglycerol + Diphosphate  (cytosol)
   Genes: WP_002298530.1 or UK5_RS04015
   MetaNetX MNXR99874

105. Glycerol-3-Phosphate Dehydrogenase (NAD) (G3PD1), EC 1.1.1.94
   Glycerol 3-phosphate + Nicotinamide adenine dinucleotide ⇌ Dihydroxyacetone phosphate + proton + Nicotinamide adenine dinucleotide - reduced  (cytosol)
   Genes: (UK5_RS06160 or UK5_RS10620) or (UK5_RS06160 or UK5_RS10620)
   MetaNetX MNXR2438

106. Alkaline Phosphatase (ALKP), EC 3.1.3.1
   Dihydroxyacetone phosphate + Water → glycerone + hydrogenphosphate  (cytosol)
   Genes: WP_002321113.1
   MetaNetX MNXR662

107. glycerol-3-phosphate dehydrogenase (NADP) (G3PD2), EC 1.1.1.94
   Glycerol 3-phosphate + Nicotinamide adenine dinucleotide phosphate → Dihydroxyacetone phosphate + proton + Nicotinamide adenine dinucleotide phosphate - reduced  (cytosol)
   Genes: (UK5_RS06160 or UK5_RS10620) or (UK5_RS06160 or UK5_RS10620)
   Rhea 11099; KEGG R00844; MetaNetX MNXR99877

108. glycerol-3-phosphate dehydrogenase (ubiquinone-8) (G3PD5), EC 1.1.99.5
   Glycerol 3-phosphate + Ubiquinone-8 → Dihydroxyacetone phosphate + Ubiquinol-8  (cytosol)
   Genes: E6A31_RS10220 or E6A31_RS08890
   MetaNetX MNXR69074

109. glycerol 3 phosphate dehydrogenase FAD (G3PD8), EC 1.1.5.3
   Flavin adenine dinucleotide oxidized + Glycerol 3-phosphate → Dihydroxyacetone phosphate + Flavin adenine dinucleotide reduced  (cytosol)
   Genes: E6A31_RS08890 or E6A31_RS10220
   MetaNetX MNXR82937

110. glycerol 3 phosphate oxidase (G3PO), EC 1.1.3.21
   Glycerol 3-phosphate + O2 → Dihydroxyacetone phosphate + Hydrogen peroxide  (cytosol)
   Genes: WP_002317521.1 or UK5_RS12700
   MetaNetX MNXR14674

111. N-Acyl-L-amino-acid amidohydrolase (ALAAH)
   N-Acyl-L-amino acid + Water ⇌ R total + proton + L-2-Amino acid  (cytosol)
   Genes: WP_002295137.1

112. apolipoprotein N acyl transferase (APAT), EC 2.3.1.-
   Acetyl-CoA + Water + 2,3,4,5-Tetrahydrodipicolinate ⇌ N Acetyl L 2 amino 6 oxopimelate + Coenzyme A  (cytosol)
   Genes: 1158642.3.1880.peg
   MetaNetX MNXR7835

113. CTP:D-fructose-6-phosphate 1-phosphotransferase (CTPF6PT)
   CTP + D-Fructose 6-phosphate ⇌ CDP + D-Fructose 1,6-bisphosphate + proton  (cytosol)
   Genes: UK5_RS12315 or UK5_RS11610 or UK5_RS13305

114. diacylglycerol kinase (n-C12:0) (DAGK120), EC 2.7.1.107
   1,2-Diacyl-sn-glycerol (didodecanoyl, n-C12:0) + ATP → ADP + proton + 1,2-didodecanoyl-sn-glycerol 3-phosphate  (cytosol)
   Genes: UK5_RS10475 or WP_002326946.1 or WP_002318552.1
   MetaNetX MNXR94179

115. diacylglycerol kinase (n-C14:0) (DAGK140), EC 2.7.1.107
   1,2-Diacyl-sn-glycerol (ditetradecanoyl, n-C14:0) + ATP → ADP + proton + 1,2-ditetradecanoyl-sn-glycerol 3-phosphate  (cytosol)
   Genes: WP_002318552.1 or UK5_RS10475 or WP_002326946.1
   MetaNetX MNXR94180

116. diacylglycerol kinase (n-C14:1) (DAGK141), EC 2.7.1.107
   1,2-Diacyl-sn-glycerol (ditetradec-7-enoyl, n-C14:1) + ATP → ADP + proton + 1,2-ditetradec-7-enoyl-sn-glycerol 3-phosphate  (cytosol)
   Genes: WP_002318552.1 or WP_002326946.1 or UK5_RS10475
   MetaNetX MNXR94181

117. diacylglycerol kinase (n-C16:0) (DAGK160), EC 2.7.1.107
   1,2-Diacyl-sn-glycerol (dihexadecanoyl, n-C16:0) + ATP → ADP + proton + 1,2-dihexadecanoyl-sn-glycerol 3-phosphate  (cytosol)
   Genes: UK5_RS10475 or WP_002326946.1 or WP_002318552.1
   MetaNetX MNXR82117

118. diacylglycerol kinase (n-C16:1) (DAGK161), EC 2.7.1.107
   1,2-Diacyl-sn-glycerol (dihexadec-9-enoyl, n-C16:1) + ATP → ADP + proton + 1,2-dihexadec-9-enoyl-sn-glycerol 3-phosphate  (cytosol)
   Genes: WP_002318552.1 or UK5_RS10475 or WP_002326946.1
   MetaNetX MNXR94182

119. diacylglycerol kinase (n-C18:0) (DAGK180), EC 2.7.1.107
   1,2-Diacyl-sn-glycerol (dioctadecanoyl, n-C18:0) + ATP → ADP + proton + 1,2-dioctadecanoyl-sn-glycerol 3-phosphate  (cytosol)
   Genes: WP_002318552.1 or WP_002326946.1 or UK5_RS10475
   MetaNetX MNXR94183

120. diacylglycerol kinase (n-C18:1) (DAGK181), EC 2.7.1.107
   1,2-Diacyl-sn-glycerol (dioctadec-11-enoyl, n-C18:1) + ATP → ADP + proton + 1,2-dioctadec-11-enoyl-sn-glycerol 3-phosphate  (cytosol)
   Genes: UK5_RS10475 or WP_002326946.1 or WP_002318552.1
   MetaNetX MNXR94184

121. Ethanolamine-Phosphate Cytidylyltransferase (EPCTX), EC 2.7.7.14
   (2-Aminoethyl)phosphonate + CTP + proton → CMP-2-aminoethylphosphonate + Diphosphate  (cytosol)
   Genes: UK5_RS04280

122. Glycerophosphodiester Phosphodiesterase (Glycerophosphocholine) (GPDDA1), EC 3.1.4.2, 3.1.4.46
   sn-Glycero-3-phosphocholine + Water → Choline + Glycerol 3-phosphate + proton  (cytosol)
   Genes: UK5_RS03315 or UK5_RS09880 or WP_002317578.1
   Rhea 16064; KEGG R01030; MetaNetX MNXR100410

123. Choline dehydrogenase (NADP) (CHOLDH)
   Choline + Nicotinamide adenine dinucleotide phosphate ⇌ betaine aldehyde + proton + Nicotinamide adenine dinucleotide phosphate - reduced  (cytosol)
   Genes: WP_002319497.1 or UK5_RS13360 or E6A31_RS00955

124. Choline Kinase (CHOLK), EC 2.7.1.32
   ATP + Choline → ADP + choline phosphate(1-) + proton  (cytosol)
   Genes: WP_010731028.1 or UK5_RS13310
   Rhea 12840; KEGG R01021; MetaNetX MNXR96702

125. Glycerophosphodiester phosphodiesterase (Glycerophosphoethanolamine) (GPDDA2), EC 3.1.4.46
   sn-Glycero-3-phosphoethanolamine + Water → Ethanolamine + Glycerol 3-phosphate + proton  (cytosol)
   Genes: UK5_RS09880 or WP_002317578.1 or UK5_RS03315
   MetaNetX MNXR2803

126. Glycerophosphodiester phosphodiesterase (Glycerophosphoglycerol) (GPDDA4), EC 3.1.4.46
   Glycerophosphoglycerol + Water → Glycerol 3-phosphate + Glycerol + proton  (cytosol)
   Genes: UK5_RS03315 or WP_002317578.1 or UK5_RS09880
   MetaNetX MNXR69183

127. anteisopentadecanoyl-Diacylglycerol kinase (IAPDGK), EC 2.7.1.107
   1,2-Dianteisopentadecanoyl-sn-glycerol + ATP → ADP + proton + 1,2-dianteisopentadecanoyl-sn-glycerol 3-phosphate (12-methyl-tetradecanoyl, anteiso-C15)  (cytosol)
   Genes: WP_002318552.1 or UK5_RS10475 or WP_002326946.1
   MetaNetX MNXR28714

128. isohexadecanoyl-Diacylglycerol kinase (IHXDGK), EC 2.7.1.107
   1,2-Diisohexadecanoyl-sn-glycerol + ATP → ADP + proton + 1,2-diisohexadecanoyl-sn-glycerol 3-phosphate (14-methyl-pentadecanoyl, iso-C16)  (cytosol)
   Genes: UK5_RS10475 or WP_002326946.1 or WP_002318552.1
   MetaNetX MNXR28715

129. isopentadecanoyl-Diacylglycerol kinase (IPDGK), EC 2.7.1.107
   1,2-Diisopentadecanoyl-sn-glycerol + ATP → ADP + proton + 1,2-diisopentadecanoyl-sn-glycerol 3-phosphate (13-methyl-tetradecanoyl, iso-C15)  (cytosol)
   Genes: WP_002318552.1 or UK5_RS10475 or WP_002326946.1
   MetaNetX MNXR28713

130. isotetradecanoyl-Diacylglycerol kinase (ITDGK), EC 2.7.1.107
   1,2-Diisotetradecanoyl-sn-glycerol + ATP → ADP + proton + 1,2-diisotetradecanoyl-sn-glycerol 3-phosphate (12-methyl-tridecanoyl, iso-C14)  (cytosol)
   Genes: WP_002318552.1 or WP_002326946.1 or UK5_RS10475
   MetaNetX MNXR28712

131. Lysolecithin 2,3-acylmutase (LPCHOL23AM)
   2-Acyl-Sn-Glycero-3-Phosphocholine ⇌ lysophosphatidylcholine  (cytosol)
   Genes: UK5_RS09195 or WP_002326935.1

132. Phosphoethanolamine Cytidyltransferase (PETHCT), EC 2.7.7.14
   CTP + O-phosphonatoethanaminium(1-) + proton → CDP-ethanolamine(1-) + Diphosphate  (cytosol)
   Genes: UK5_RS04280
   Rhea 24595; KEGG R02038; MetaNetX MNXR102498

133. Alkyl Acylglycerol Phosphoethanolamine Transferase (AGLPET)
   1-alkyl 2-acylglycerol + CDP-ethanolamine(1-) + proton → 1-alkyl 2-acylglycerol 3-phosphoethanolamine + CMP + Water  (cytosol)
   Genes: WP_002324424.1 or UK5_RS03740